One subsystem of 13568_2018_635_MOESM2_ESM (zoey-rw/soil_microbe_GEMs), a genome-scale metabolic model of an organism or community that the file does not name: 5 reactions and 4 genes.
The model file names no subsystems; reactions are grouped by the subsystem or pathway that their identifiers have in BiGG, VMH, KEGG or MetaCyc, so a group may be only a fragment of its pathway.

1. S-Adenosyl-L-methionine:8-amino-7-oxononanoate aminotransferase, EC 2.6.1.62
   S-Adenosyl-L-methionine + 8-Amino-7-oxononanoate => 7-8-Diaminononanoate + S-Adenosyl-4-methylthio-2-oxobutanoate  (cytoplasm)
   Genes: Nmar_0822

2. 7,8-Diaminononanoate:carbon-dioxide cyclo-ligase, EC 6.3.3.3
   CO2 + ATP + 7-8-Diaminononanoate => Phosphate + ADP + Dethiobiotin  (cytoplasm)
   Genes: Nmar_0823

3. dethiobiotin:sulfur sulfurtransferase, EC 2.8.1.6
   2 H+ + S + 2 S-Adenosyl-L-methionine + Dethiobiotin + 2 e- <=> 2 L-Methionine + BIOT + 2 5'-Deoxyadenosine  (cytoplasm)
   Genes: Nmar_0821

4. biotin:CoA ligase (AMP-forming), EC 6.2.1.11, 6.3.4.9, 6.3.4.10, 6.3.4.11
   ATP + BIOT => PPi + Biotinyl-5-AMP  (cytoplasm)
   Genes: Nmar_0984

5. biotin--protein ligase, EC 6.3.4.9, 6.3.4.10, 6.3.4.11, 6.3.4.15
   Biotinyl-5-AMP + Apo-[carboxylase] => AMP + Holo-[carboxylase]  (cytoplasm)
   Genes: Nmar_0984

Subsystem: Biotin metabolism